1034345.3 (emmamglass/ProbioticsAndWomensHealth): Vitamin B6 metabolism
Organism: Senegalimassilia anaerobia JC110
12 reactions and 6 genes.
The model file names no subsystems; reactions are grouped by the subsystem or pathway that their identifiers have in BiGG, VMH, KEGG or MetaCyc, so a group may be only a fragment of its pathway.
Identifiers like rhj:HZY79_12550 are KEGG genes, often of other species, which seem to stand in for this genome's matching genes.

reaction | equation | compartment | EC | gene rule | PMID
rxn03951_c: NAD-dependent threonine 4-phosphate dehydrogenase | 4-(Phosphonooxy)-threonine + NAD <-> 2-Amino-3-oxo-4-phosphonooxybutyrate + NADH + H+ | cytosol | 1.1.1.262 | rhj:HZY79_12550 | -
rxn05116_c: rxn05116 | H+ + 2-Amino-3-oxo-4-phosphonooxybutyrate -> 3-Amino-2-oxopropyl phosphate + CO2 | cytosol | - | rhj:HZY79_12550 | -
rxn38692_c: 2.7.1.35 (Plastidal) | Pyridoxol + ATP <-> Pyridoxine phosphate + ADP + H+ | cytosol | 2.7.1.-, 2.7.1.35 | cct:CC1_15350 | -
rxn38693_c: 1.4.3.5 (Plastidal) | O2 + Pyridoxine phosphate -> Pyridoxal phosphate + H2O2 | cytosol | 1.4.3.5 | cck:Ccar_05535 | -
rxn38691_c: Rxnbwi-11.D | Pyridoxal + ATP <-> Pyridoxal phosphate + ADP + H+ | cytosol | 2.7.1.35 | cct:CC1_15350 | -
rxn38694_c: 2.7.1.35 (Plastidal) | PM + ATP <-> Pyridoxamine phosphate + ADP + H+ | cytosol | 2.7.1.35 | cct:CC1_15350 | -
rxn31960_c: 1.4.3.5 (Plastidal) | H2O + O2 + Pyridoxamine phosphate -> NH3 + Pyridoxal phosphate + H2O2 | cytosol | 1.4.3.5 | cck:Ccar_05535 | -
rxn03446_c: O-Phospho-4-hydroxy-L-threonine phospho-lyase (adding water) | H2O + 4-(Phosphonooxy)-threonine -> 4-Hydroxy-L-threonine + Phosphate | cytosol | 4.2.3.1 | eyy:EGYY_22440 | -
rxn38275_c: PYRIDOXINE-4-DEHYDROGENASE-RXN | NADP + Pyridoxol <-> NADPH + H+ + Pyridoxal | cytosol | 1.1.1.65 | bur:Bcep18194_B2855 | -
rxn01252_c: Pyridoxine:oxygen oxidoreductase (deaminating) | O2 + Pyridoxol -> H2O2 + Pyridoxal | cytosol | 1.1.3.12, 1.4.3.5 | cck:Ccar_05535 | -
rxn01251_c: Pyridoxamine:oxygen oxidoreductase (deaminating) | PM + H2O + O2 -> NH3 + H2O2 + Pyridoxal | cytosol | 1.4.3.5 | cck:Ccar_05535 | -
rxn03445_c: O-Phospho-4-hydroxy-L-threonine:2-oxoglutarate aminotransferase | 4-(Phosphonooxy)-threonine + 2-Oxoglutarate <-> 2-Oxo-3-hydroxy-4-phosphobutanoate + L-Glutamate | cytosol | 2.6.1.52 | aeq:AEQU_0926 | -

Genes: rhj:HZY79_12550, cct:CC1_15350, eyy:EGYY_22440, bur:Bcep18194_B2855, cck:Ccar_05535, aeq:AEQU_0926